One subsystem of Path2Models BMID000000141745, a genome-scale metabolic model of Microcystis aeruginosa (strain NIES-843): 1 reaction and 1 gene.
The model assigns no subsystems; reactions are grouped by the KEGG pathway of their KEGG reaction, so a group may be only a fragment of its pathway. Arrows are two-way because the pipeline did not curate directions.

1. Aldehyde:NAD+ oxidoreductase, EC 1.2.1.3
   H2O + perillyl aldehyde + NAD(+) ⇌ 2 H(+) + NADH(2-) + perillate  (intracellular)
   Genes: MAE_01980
   KEGG R06366

Subsystem: Limonene and pinene degradation